Cardiolipin Biosynthesis CL(20:3(11Z,14Z,17Z)/16:0/22:5(7Z,10Z,13Z,16Z,19Z)/18:0) (SMP0312558)

Organism: Mus musculus
Category: Metabolite Pathway / Metabolic

Summary:
Cardiolipin (CL) is an important component of the inner mitochondrial membrane where it constitutes about 20% of the total lipid composition. It is essential for the optimal function of numerous enzymes that are involved in mitochondrial energy metabolism (Wikipedia). Cardiolipin biosynthesis occurs mainly in the mitochondria, but there also exists an alternative synthesis route for CDP-diacylglycerol that takes place in the endoplasmic reticulum. This second route may supplement this pathway. All membrane-localized enzymes are coloured dark green in the image. First, dihydroxyacetone phosphate (or glycerone phosphate) from glycolysis is used by the cytosolic enzyme glycerol-3-phosphate dehydrogenase [NAD(+)] to synthesize sn-glycerol 3-phosphate. Second, the mitochondrial outer membrane enzyme glycerol-3-phosphate acyltransferase esterifies an acyl-group to the sn-1 position of sn-glycerol 3-phosphate to form 1-acyl-sn-glycerol 3-phosphate (lysophosphatidic acid or LPA). Third, the enzyme 1-acyl-sn-glycerol-3-phosphate acyltransferase converts LPA into phosphatidic acid (PA or 1,2-diacyl-sn-glycerol 3-phosphate) by esterifying an acyl-group to the sn-2 position of the glycerol backbone. PA is then transferred to the inner mitochondrial membrane to continue cardiolipin synthesis. Fourth, magnesium-dependent phosphatidate cytidylyltransferase catalyzes the conversion of PA into CDP-diacylglycerol. Fifth, CDP-diacylglycerol--glycerol-3-phosphate 3-phosphatidyltransferase synthesizes phosphatidylglycerophosphate (PGP). Sixth, phosphatidylglycerophosphatase and protein-tyrosine phosphatase dephosphorylates PGP to form phosphatidylglycerol (PG). Last, cardiolipin synthase catalyzes the synthesis of cardiolipin by transferring a phosphatidyl group from a second CDP-diacylglycerol to PG. It requires a divalent metal cation cofactor.

Reactions among these elements:
1. Dihydroxyacetone phosphate + NADH => Glycerol 3-phosphate + NAD; catalyst: Glycerol-3-phosphate dehydrogenase [NAD(+)], cytoplasmic (Gpd1)

Proteins:
Glycerol-3-phosphate dehydrogenase [NAD(+)], cytoplasmic (Gpd1, P13707); Glycerol-3-phosphate dehydrogenase [NAD(+)], cytoplasmic (Gpd1, Q5DTS5); 1-Acyl-sn-glycerol-3-phosphate acyltransferase epsilon (Agpat5, Q9D1E8); 1-acyl-sn-glycerol-3-phosphate acyltransferase epsilon (Agpat5, Q8CGN6); Phosphatidate cytidylyltransferase 2 (Cds2, Q99L43); Phosphatidate cytidylyltransferase 2 (Cds2, Q6NSU1); CDP-diacylglycerol--glycerol-3-phosphate 3-phosphatidyltransferase, mitochondrial (Pgs1, Q8BHF7); CDP-diacylglycerol--glycerol-3-phosphate 3-phosphatidyltransferase, mitochondrial (Pgs1, Q8R4R7); Phosphatidylglycerophosphatase and protein-tyrosine phosphatase 1 (Ptpmt1, Q66GT5); Phosphatidylglycerophosphatase and protein-tyrosine phosphatase 1 (Ptpmt1, Q9D622); Glycerol-3-phosphate acyltransferase; Cardiolipin synthase

Genes in the diagram:
Gpam, Crls1

Metabolites:
CDP-DG(22:5(7Z,10Z,13Z,16Z,19Z)/18:0); Coenzyme A; Cytidine monophosphate; Cytidine triphosphate; Dihydroxyacetone phosphate; Eicosatrienoyl-CoA; Glycerol 3-phosphate; Hydrogen Ion; NAD; NADH; PG(16:0/16:0); Phosphate; Pyrophosphate; Water

References:
PMID 3027100, PMID 3755721, PMID 3015943, PMID 1721057, PMID 16682971, PMID 16141072